One subsystem of Path2Models BMID000000140234, a genome-scale metabolic model of Variovorax paradoxus (strain S110): 7 reactions and 16 genes.
The model assigns no subsystems; reactions are grouped by the KEGG pathway of their KEGG reaction, so a group may be only a fragment of its pathway. Arrows are two-way because the pipeline did not curate directions.

reaction | equation | compartment | EC | gene rule | PMID
L-glutamate:NAD+ oxidoreductase (deaminating) | H2O + NAD(+) + L-glutamate <=> H(+) + NADH(2-) + NH4(+) + 2-oxoglutarate | intracellular | 1.4.1.2, 1.4.1.3, 1.4.1.4 | Vapar_4808 or Vapar_0312 or Vapar_1153 or Vapar_5800 or Vapar_6360 | -
Taurine, 2-oxoglutarate:O2 oxidoreductase (sulfite-forming) | CO(2) + ammonioacetaldehyde + succinate(2-) + HSO(3)(-) <=> 2-oxoglutarate + taurine + dioxygen | intracellular | 1.14.11.17 | Vapar_0978 or Vapar_5979 | -
(5-L-glutamyl)-peptide:taurine 5-glutamyltransferase | taurine + (5-L-Glutamyl)-peptide <=> a peptide + 5-Glutamyl-taurine | intracellular | 2.3.2.2 | Vapar_1254 or Vapar_1625 or Vapar_1640 or Vapar_1782 | -
L-Alanine:NAD+ oxidoreductase (deaminating) | H2O + L-alanine zwitterion + NAD(+) <=> H(+) + NADH(2-) + NH4(+) + pyruvate | intracellular | 1.4.1.1 | Vapar_1830 or Vapar_2906 | -
acetyl-CoA:phosphate acetyltransferase | CoA + acetyl phosphate(2-) <=> acetyl-CoA(4-) + phosphate | intracellular | 2.3.1.8 | Vapar_3808 | -
acetyl-phosphate:sulfite S-acetyltransferase (acyl-phosphate hydrolysing, 2-oxoethyl-forming) | acetyl phosphate(2-) + HSO(3)(-) <=> sulfoacetaldehyde + phosphate | intracellular | 2.3.3.15 | Vapar_3825 | -
ATP:acetate phosphotransferase | acetyl phosphate(2-) + ADP <=> acetate + ATP | intracellular | 2.7.2.1, 2.7.2.15 | Vapar_3824 | -

Genes: Vapar_4808, Vapar_0312, Vapar_1153, Vapar_5800, Vapar_6360, Vapar_0978, Vapar_5979, Vapar_3808, Vapar_3825, Vapar_1254, Vapar_1625, Vapar_1640, Vapar_1782, Vapar_3824, Vapar_1830, Vapar_2906

Subsystem: Taurine and hypotaurine metabolism